One subsystem of 290847.5 (emmamglass/PATHGENN), a genome-scale metabolic model of Helicobacter pylori 51: 14 reactions and 14 genes.
The model file names no subsystems; reactions are grouped by the subsystem or pathway that their identifiers have in BiGG, VMH, KEGG or MetaCyc, so a group may be only a fragment of its pathway.
The model names genes by KEGG entries, such as hpd:KHP_0744. These are probably homologs, not this organism's own genes.

- ribose-5-phosphate ⇌ D-Ribulose5-phosphate in the cytosol. 5-phosphoribose isomerase (EC 5.3.1.6), encoded by hpd:KHP_0744.
- 6-Phospho-D-gluconate + NADP ⇌ NADPH + CO2 + D-Ribulose5-phosphate in the cytosol. Phosphogluconate Dehydrogenase (Decarboxylating) (EC 1.1.1.351, 1.1.1.44), encoded by snu:SPNA45_01674.
- D-Ribulose5-phosphate ⇌ D-Xylulose5-phosphate in the cytosol. Erythrose-4-Phosphate Epimerase (EC 5.1.3.1), encoded by hpd:KHP_1401.
- D-Xylulose5-phosphate + alpha-D-Ribose 5-phosphate ⇌ Glyceraldehyde3-phosphate + Sedoheptulose7-phosphate in the cytosol. Transketolase (EC 2.2.1.1), encoded by hpd:KHP_0350.
- Glyceraldehyde3-phosphate + Sedoheptulose7-phosphate ⇌ D-fructose-6-phosphate + D-Erythrose4-phosphate in the cytosol. Transaldolase (EC 2.2.1.2), encoded by hpd:KHP_1346.
- D-Xylulose5-phosphate + D-Erythrose4-phosphate ⇌ Glyceraldehyde3-phosphate + 6-O-phosphonato-beta-D-fructofuranose in the cytosol. D-Fructose 6-phosphate:D-glyceraldehyde-3-phosphate glycolaldehyde transferase (EC 2.2.1.1), encoded by hpd:KHP_0350.
- 2-Keto-3-deoxy-6-phosphogluconate ⇌ Pyruvate + Glyceraldehyde3-phosphate in the cytosol. 2-Dehydro-3-Deoxy-D-Gluconate-6-Phosphate D-Glyceraldehyde-3-Phosphate-Lyase (EC 4.1.2.-, 4.1.2.14), encoded by hpd:KHP_0999.
- deoxyribose-5-phosphate ⇌ Acetaldehyde + Glyceraldehyde3-phosphate in the cytosol. 2-Deoxy-D-Ribose-5-Phosphate Acetaldehyde-Lyase (D-Glyceraldehyde-3-Phosphate-Forming) (EC 4.1.2.4), encoded by tid:Thein_0176.
- Ribose 1-phosphate ⇌ alpha-D-Ribose 5-phosphate in the cytosol. Phosphoglucomutase (EC 5.4.2.2, 5.4.2.7), encoded by hpd:KHP_1171 or stur:STURON_00823 or hpd:KHP_1076.
- ATP + ribose-5-phosphate ⇌ AMP + H+ + PRPP in the cytosol. 5-phosphoribose pyrophosphorylase (EC 2.7.6.1), encoded by hpd:KHP_0584.
- deoxyribose-1-phosphate ⇌ deoxyribose-5-phosphate in the cytosol. 2-Deoxy-D-ribose 1-phosphate 1,5-phosphomutase (EC 5.4.2.7), encoded by hpd:KHP_1076.
- NADP + beta-D-Glucose 6-phosphate ⇌ NADPH + H+ + 6-phospho-D-glucono-1-5-lactone in the cytosol. 6-phosphoglucose dehydrogenase (EC 1.1.1.49), encoded by hpd:KHP_1001.
- 6-phospho-D-glucono-1-5-lactone + H2O ⇌ H+ + 6-Phospho-D-gluconate in the cytosol. 6-Phosphogluconolactonase (EC 3.1.1.31), encoded by hpd:KHP_1002.
- 6-Phospho-D-gluconate → 2-Dehydro-3-deoxy-D-galactonate 6-phosphate + H2O in the cytosol. 6-Phospho-D-gluconate hydro-lyase(2-dehydro-3-deoxy-6-phospho-D-gluconate-forming) (EC 4.2.1.12), encoded by hpd:KHP_1000.

Subsystem: Pentose phosphate pathway